One subsystem of Lactobacillus paraplantarum DSM 10667 (Tjmoutinho/Lactobacillus), a genome-scale metabolic model of Lactiplantibacillus paraplantarum DSM 10667: 13 reactions and 18 genes.
The model file names no subsystems; reactions are grouped by the subsystem or pathway that their identifiers have in BiGG, VMH, KEGG or MetaCyc, so a group may be only a fragment of its pathway.

- UTP + D-Tagatose 6-phosphate <=> UDP + H+ + D-Tagatose 1,6-biphosphate in the cytosol. UTP:D-Tagatose 6-phosphate 1-phosphotransferase (EC 2.7.1.11), encoded by 1423789_._3_._peg_._2324 or 1423789_._3_._peg_._3098.
- CTP + D-Tagatose 6-phosphate <=> H+ + CDP + D-Tagatose 1,6-biphosphate in the cytosol. CTP:D-Tagatose 6-phosphate 1-phosphotransferase (EC 2.7.1.11), encoded by 1423789_._3_._peg_._2324 or 1423789_._3_._peg_._3098.
- ATP + D-Tagatose 6-phosphate <=> ADP + H+ + D-Tagatose 1,6-biphosphate in the cytosol. ATP:D-tagatose-6-phosphate 1-phosphotransferase (EC 2.7.1.11, 2.7.1.144, 2.7.1.56), encoded by 1423789_._3_._peg_._1296 or 1423789_._3_._peg_._189 or (1423789_._3_._peg_._2324 or 1423789_._3_._peg_._3098) or 1423789_._3_._peg_._1690.
- ITP + D-Tagatose 6-phosphate <=> H+ + IDP + D-Tagatose 1,6-biphosphate in the cytosol. ITP:D-Tagatose 6-phosphate 1-phosphotransferase (EC 2.7.1.11), encoded by 1423789_._3_._peg_._2324 or 1423789_._3_._peg_._3098.
- UDP-glucose <=> UDP-galactose in the cytosol. UDPglucose 4-epimerase (EC 5.1.3.2), encoded by 1423789_._3_._peg_._1212 or 1423789_._3_._peg_._1689 or 1423789_._3_._peg_._2713 or 1423789_._3_._peg_._3350 or 1423789_._3_._peg_._3461.
- UTP + D-Galactose 1-phosphate <=> PPi + UDP-galactose in the cytosol. UTP:alpha-D-galactose-1-phosphate uridylyltransferase (EC 2.7.7.10), encoded by 1423789_._3_._peg_._1688 or 1423789_._3_._peg_._275.
- H2O + Stachyose => Galactose + Melitose in the cytosol. a-galactosidase (stachyose) (EC 3.2.1.22), encoded by 1423789_._3_._peg_._1536 or 1423789_._3_._peg_._1693.
- H2O + Melibiose <=> D-Glucose + Galactose in the cytosol. melibiose galactohydrolase (EC 3.2.1.22), encoded by 1423789_._3_._peg_._1536 or 1423789_._3_._peg_._1693.
- ATP + Galactose <=> ADP + H+ + D-Galactose 1-phosphate in the cytosol. ATP:D-galactose 1-phosphotransferase (EC 2.7.1.6), encoded by 1423789_._3_._peg_._1690.
- H2O + Melitose => Sucrose + Galactose in the cytosol. Raffinose galactohydrolase (EC 3.2.1.22), encoded by 1423789_._3_._peg_._1536 or 1423789_._3_._peg_._1693.
- H2O + Sucrose => D-Glucose + D-Fructose in the cytosol. sucrose glucohydrolase (EC 3.2.1.10, 3.2.1.20, 3.2.1.48), encoded by 1423789_._3_._peg_._1526 or 1423789_._3_._peg_._1540 or 1423789_._3_._peg_._1543.
- 2-Dehydro-3-deoxy-D-galactonate 6-phosphate <=> Pyruvate + Glyceraldehyde3-phosphate in the cytosol. 2-dehydro-3-deoxy-D-galactonate-6-phosphate D-glyceraldehyde-3-phosphate-lyase (pyruvate-forming) (EC 4.1.2.21, 4.1.2.55), encoded by 1423789_._3_._peg_._1144.
- H2O + Manninotriose => Galactose + Melibiose in the cytosol. rxn03838 (EC 3.2.1.22), encoded by 1423789_._3_._peg_._1536 or 1423789_._3_._peg_._1693.

Genes: 1423789_._3_._peg_._2324, 1423789_._3_._peg_._3098, 1423789_._3_._peg_._1296, 1423789_._3_._peg_._189, 1423789_._3_._peg_._1690, 1423789_._3_._peg_._1212, 1423789_._3_._peg_._1689, 1423789_._3_._peg_._2713, 1423789_._3_._peg_._3350, 1423789_._3_._peg_._3461, 1423789_._3_._peg_._1526, 1423789_._3_._peg_._1540, 1423789_._3_._peg_._1543, 1423789_._3_._peg_._1536, 1423789_._3_._peg_._1693, 1423789_._3_._peg_._1688, 1423789_._3_._peg_._275, 1423789_._3_._peg_._1144

Subsystem: Galactose metabolism